Bacterial chemotaxis - Campylobacter jejuni subsp. jejuni M1
KEGG pathway cjm02030
Organism: Campylobacter jejuni subsp. jejuni M1 (Prokaryotes > Bacteria > Campylobacterota > Campylobacter)
Genes are placed on KEGG's reference pathway by orthology. The organism may not use every step.
Class: Cellular Processes > Cell motility

## Interactions and regulation (reference wiring, genes placed by orthology)
* cheA activates cheY, cheB and cheV by phosphorylation.
* cheB activates and inhibits CJM1_0017 [mcp]/CJM1_1087 [mcp]/CJM1_1500 [mcp] by demethylation.
* CJM1_0017 [mcp]/CJM1_1087 [mcp]/CJM1_1500 [mcp] activates the complex of cheW + cheA.
* cheY acts indirectly on the complex of fliY/fliN/CJM1_0060 [fliN] + fliM + fliG.
* The complex of fliY/fliN/CJM1_0060 [fliN] + fliM + fliG acts indirectly on the complex of motA + motB.
* cheR activates and inhibits CJM1_0017 [mcp]/CJM1_1087 [mcp]/CJM1_1500 [mcp] by methylation.
* fliY/fliN/CJM1_0060 [fliN] inhibits cheY by dephosphorylation.

## Genes
* cheR (CJM1_0887): chemotaxis protein methyltransferase CheR [K00575; EC 2.1.1.80]
* fliG (CJM1_0299): flagellar motor switch protein FliG [K02410]
* fliM (CJM1_0062): flagellar motor switch protein FliM [K02416]
* CJM1_0060: flagellar motor switch protein FliN [K02417]
* fliY (CJM1_0061): flagellar motor switch protein FliN [K02417]
* fliN (CJM1_0330): flagellar motor switch protein FliN [K02417]
* motA (CJM1_0317): chemotaxis protein MotA [K02556]
* motB (CJM1_0316): chemotaxis protein MotB [K02557]
* CJM1_0017: Methyl-accepting chemotaxis protein [K03406]
* CJM1_1087: Putative MCP-type signal transduction protein [K03406]
* CJM1_1500: Methyl-accepting chemotaxis protein [K03406]
* cheA (CJM1_0267): two-component system, chemotaxis family, sensor kinase CheA [K03407; EC 2.7.13.3]
* cheW (CJM1_0266): purine-binding chemotaxis protein CheW [K03408]
* cheB (CJM1_0888): two-component system, chemotaxis family, protein-glutamate methylesterase/glutaminase [K03412; EC 3.1.1.61, 3.5.1.44]
* cheY (CJM1_1096): two-component system, chemotaxis family, chemotaxis protein CheY [K03413]
* cheV (CJM1_0268): two-component system, chemotaxis family, chemotaxis protein CheV [K03415]
